# Cardiolipin Biosynthesis CL(a-13:0/i-12:0/i-13:0/i-19:0) (SMP0045395, PW046301)

Organism: Homo sapiens
Category: Metabolite Pathway / Disease

## Summary
Cardiolipin (CL) is an important component of the inner mitochondrial membrane where it constitutes about 20% of the total lipid composition. It is essential for the optimal function of numerous enzymes that are involved in mitochondrial energy metabolism. (Wikipedia) Cardiolipin biosynthesis occurs mainly in the mitochondria, but there also exists an alternative synthesis route for CDP-diacylglycerol that takes place in the endoplasmic reticulum. This second route may supplement this pathway. All membrane-localized enzymes are coloured dark green in the image. First, dihydroxyacetone phosphate (or glycerone phosphate) from glycolysis is used by the cytosolic enzyme glycerol-3-phosphate dehydrogenase [NAD(+)] to synthesize sn-glycerol 3-phosphate. Second, the mitochondrial outer membrane enzyme glycerol-3-phosphate acyltransferase esterifies an acyl-group to the sn-1 position of sn-glycerol 3-phosphate to form 1-acyl-sn-glycerol 3-phosphate (lysophosphatidic acid or LPA). Third, the enzyme 1-acyl-sn-glycerol-3-phosphate acyltransferase converts LPA into phosphatidic acid (PA or 1,2-diacyl-sn-glycerol 3-phosphate) by esterifying an acyl-group to the sn-2 position of the glycerol backbone. PA is then transferred to the inner mitochondrial membrane to continue cardiolipin synthesis. Fourth, magnesium-dependent phosphatidate cytidylyltransferase catalyzes the conversion of PA into CDP-diacylglycerol. Fifth, CDP-diacylglycerol--glycerol-3-phosphate 3-phosphatidyltransferase synthesizes phosphatidylglycerophosphate (PGP). Sixth, phosphatidylglycerophosphatase and protein-tyrosine phosphatase dephosphorylates PGP to form phosphatidylglycerol (PG). Last, cardiolipin synthase catalyzes the synthesis of cardiolipin by transferring a phosphatidyl group from a second CDP-diacylglycerol to PG. It requires a divalent metal cation cofactor. Newly synthesized cardiolipins undergo remodeling, a process carried out by the enzyme tafazzin. A mutated tafazzin gene disrupts this post-synthetic remodeling and causes Barth syndrome (BTHS), an X-linked human disease (PMID: 16973164). BTHS patients seem to lack acyl specificity and consequently, many potential cardiolipin species can exist (PMID: 16226238).

## Reactions
1. NADH + Dihydroxyacetone phosphate + Hydrogen Ion => NAD + Glycerol 3-phosphate; catalyst: Glycerol-3-phosphate dehydrogenase [NAD(+)], cytoplasmic (GPD1)
2. Anteisotridecanoyl-CoA + Glycerol 3-phosphate => Coenzyme A + LPA(a-13:0/0:0); catalyst: Glycerol-3-phosphate acyltransferase 1, mitochondrial (GPAM)
3. Isododecanoyl-CoA + LPA(a-13:0/0:0) => Coenzyme A + PA(a-13:0/i-12:0); catalyst: 1-acyl-sn-glycerol-3-phosphate acyltransferase epsilon (AGPAT5)
4. PA(a-13:0/i-12:0) + Cytidine triphosphate => CDP-DG(a-13:0/i-12:0) + Pyrophosphate; catalyst: Phosphatidate cytidylyltransferase 2 (CDS2); EC 2.7.7.41
5. CDP-DG(a-13:0/i-12:0) + Glycerol 3-phosphate => Cytidine monophosphate + PGP(a-13:0/i-12:0); catalyst: CDP-diacylglycerol--glycerol-3-phosphate 3-phosphatidyltransferase, mitochondrial (PGS1); EC 2.7.8.5
6. Water + PGP(a-13:0/i-12:0) => PG(a-13:0/i-12:0) + Phosphate; catalyst: Phosphatidylglycerophosphatase and protein-tyrosine phosphatase 1 (PTPMT1)
7. PG(a-13:0/i-12:0) + CDP-DG(i-13:0/i-19:0) => Cytidine monophosphate + CL(a-13:0/i-12:0/i-13:0/i-19:0); catalyst: Cardiolipin synthase (CRLS1)

## Linked pathways
Glycolysis via Dihydroxyacetone phosphate

## Proteins
Phosphatidate cytidylyltransferase 2 (CDS2, O95674); Cardiolipin synthase (CRLS1, Q9UJA2); CDP-diacylglycerol--glycerol-3-phosphate 3-phosphatidyltransferase, mitochondrial (PGS1, Q32NB8); Glycerol-3-phosphate acyltransferase 1, mitochondrial (GPAM, Q9HCL2); Glycerol-3-phosphate dehydrogenase [NAD(+)], cytoplasmic (GPD1, P21695); Phosphatidylglycerophosphatase and protein-tyrosine phosphatase 1 (PTPMT1, Q8WUK0); 1-acyl-sn-glycerol-3-phosphate acyltransferase epsilon (AGPAT5, Q9NUQ2)

## Metabolites
Anteisotridecanoyl-CoA; CDP-DG(a-13:0/i-12:0); CDP-DG(i-13:0/i-19:0); CL(a-13:0/i-12:0/i-13:0/i-19:0); Coenzyme A; Cytidine monophosphate; Cytidine triphosphate; Dihydroxyacetone phosphate; Glycerol 3-phosphate; Hydrogen Ion; Isododecanoyl-CoA; LPA(a-13:0/0:0); NAD; NADH; PA(a-13:0/i-12:0); PG(a-13:0/i-12:0); PGP(a-13:0/i-12:0); Phosphate; Pyrophosphate; Water

## References
PMID 16678169, PMID 21173190, PMID 22409430, PMID 18238778, PMID 16460752, PMID 24549054, PMID 7772607, PMID 14702039, PMID 17974005